Phenylalanine metabolism in Granulicella tundricola MP5ACTX9
Subsystem of Path2Models BMID000000141380, a genome-scale metabolic model of Granulicella tundricola MP5ACTX9. It holds 10 reactions and 9 genes.
The model assigns no subsystems; reactions are grouped by the KEGG pathway of their KEGG reaction, so a group may be only a fragment of its pathway. Arrows are two-way because the pipeline did not curate directions.

- H2O + dioxygen + phenylethylamine <=> NH4(+) + hydrogen peroxide + phenylacetaldehyde in the intracellular. Phenethylamine:oxygen oxidoreductase (deaminating) (EC 1.4.3.21, 1.4.3.22, 1.4.3.4, 1.4.3.6), encoded by AciX9_2902.
- H2O + NAD(+) + L-phenylalanine <=> H(+) + NADH(2-) + NH4(+) + keto-phenylpyruvate in the intracellular. L-phenylalanine:NAD+ oxidoreductase (deaminating) (EC 1.4.1.20, 1.4.1.9), encoded by AciX9_2835 or AciX9_2900 or AciX9_3064.
- H(+) + NADH(2-) + 3-oxoadipyl-CoA(5-) <=> 3-hydroxyadipyl-CoA + NAD(+) in the intracellular. (S)-3-hydroxyacyl-CoA:NAD+ oxidoreductase (EC 1.1.1.157, 1.1.1.35), encoded by AciX9_1202.
- H2O + dioxygen + L-phenylalanine <=> NH4(+) + keto-phenylpyruvate + hydrogen peroxide in the intracellular. L-Phenylalanine:oxygen oxidoreductase (deaminating) (EC 1.4.3.2), encoded by AciX9_2835 or AciX9_2900 or AciX9_3064.
- 2-oxoglutarate + L-phenylalanine <=> keto-phenylpyruvate + L-glutamate in the intracellular. L-Phenylalanine:2-oxoglutarate aminotransferase (EC 2.6.1.1, 2.6.1.24, 2.6.1.42, 2.6.1.5, 2.6.1.57, 2.6.1.58, 2.6.1.60, 2.6.1.7, 2.6.1.9), encoded by AciX9_2900 or AciX9_3064 or AciX9_2835.
- pyruvate + L-phenylalanine <=> keto-phenylpyruvate + L-alanine zwitterion in the intracellular. L-phenylalanine:pyruvate aminotransferase (EC 2.6.1.58), encoded by AciX9_2835 or AciX9_2900 or AciX9_3064.
- benzoate + glycine <=> N-benzoylglycine + H2O in the intracellular. N-Benzoylglycine amidohydrolase (EC 3.5.1.32), encoded by AciX9_0877.
- 5,6,7,8-tetrahydrobiopterin + dioxygen + L-phenylalanine <=> H2O + D-erythro-7,8-dihydrobiopterin + L-tyrosine zwitterion in the intracellular. L-Phenylalanine,tetrahydrobiopterin:oxygen oxidoreductase (4-hydroxylating) (EC 1.14.16.1), encoded by AciX9_2100.
- dioxygen + L-phenylalanine <=> CO(2) + 2-phenylacetamide in the intracellular. L-Phenylalanine:oxygen 2-oxidoreductase (decarboxylating) (EC 1.11.1.21, 1.11.1.7), encoded by AciX9_4037.
- CoA + 3-oxoadipyl-CoA(5-) <=> acetyl-CoA(4-) + succinyl-CoA(5-) in the intracellular. Succinyl-CoA:acetyl-CoA C-acyltransferase (EC 2.3.1.-, 2.3.1.16, 2.3.1.174), encoded by AciX9_2142.